Glutamate metabolism in an organism or community that the file does not name
Subsystem of SRR9275538.asm1 (Gibbons-Lab/2021_microbiome_course_data), a genome-scale metabolic model of an organism or community that the file does not name. It holds 7 reactions and 12 genes.
The model file names no subsystems; reactions are grouped by the subsystem or pathway that their identifiers have in BiGG, VMH, KEGG or MetaCyc, so a group may be only a fragment of its pathway.

1. UDP N acetylglucosamine diphosphorylase (UDPACGLP), EC 2.7.7.23
   N-Acetyl-D-glucosamine 1-phosphate + H+ + UTP <=> Diphosphate + UDP-N-acetyl-D-galactosamine  (cytosol)
   Genes: k141_70_3

2. Glutamine synthetase (GLNS), EC 6.3.1.2
   ATP + L-Glutamate + Ammonium => ADP + L-Glutamine + H+ + Phosphate  (cytosol)
   Genes: k141_35_11 or k141_39_3

3. Glutaminase (GLUN), EC 1.4.1.13, 1.4.7.1, 3.5.1.2, 3.5.1.38, 4.3.3.6, 6.3.4.2, 6.3.5.2, 6.3.5.4, 6.3.5.5
   L-Glutamine + H2O => L-Glutamate + Ammonium  (cytosol)
   Genes: k141_17_11 or k141_27_15 or k141_27_16 or k141_28_5 or k141_84_165

4. Glutamate dehydrogenase  NAD (GLUDxi), EC 1.4.1.2, 1.4.1.3, 1.4.1.4
   L-Glutamate + H2O + NAD+ <=> 2-Oxoglutarate + H+ + NADH + Ammonium  (cytosol)
   Genes: k141_77_19

5. Glutamate dehydrogenase (NADP) (GLUDy), EC 1.4.1.13, 1.4.1.3, 1.4.1.4
   L-Glutamate + H2O + NADP+ <=> 2-Oxoglutarate + H+ + NADPH + Ammonium  (cytosol)
   Genes: k141_77_19 or (k141_17_10 and k141_86_9)

6. Glutamate synthase  NADH2 (GLUSx), EC 1.4.1.14
   2-Oxoglutarate + L-Glutamine + H+ + NADH => 2 L-Glutamate + NAD+  (cytosol)
   Genes: k141_12_5 or k141_17_10 or k141_17_11 or (k141_17_10 and k141_17_11)

7. Glutamate synthase (NADPH) (GLUSy), EC 1.4.1.13
   2-Oxoglutarate + L-Glutamine + H+ + NADPH => 2 L-Glutamate + NADP+  (cytosol)
   Genes: k141_12_5 or k141_17_10 or k141_17_11 or (k141_17_10 and k141_17_11) or (k141_17_10 and k141_86_9)

Genes: k141_35_11, k141_39_3, k141_77_19, k141_17_10, k141_86_9, k141_17_11, k141_27_15, k141_27_16, k141_28_5, k141_84_165, k141_12_5, k141_70_3